pcSecPichia (edkerk/pcSecYeastSpecies): Reactions with no subsystem (part 118 of 128)
Organism: Komagataella phaffii GS115
18061 reactions and 849 genes.

17176. r_PAS_chr4_0261_peptide_translation
   1530 H2O + 765 ATP + 765 GTP + 19 L-Tyrosyl-tRNA(Tyr) + 19 L-Alanyl-tRNA(Ala) + 20 L-Arginyl-tRNA(Arg) + 27 L-Asparaginyl-tRNA(Asn) + 4 L-Cysteinyl-tRNA(Cys) + 12 L-Glutaminyl-tRNA(Gln) + 16 Glycyl-tRNA(Gly) + 9 L-Histidyl-tRNA(His) + 21 L-Isoleucyl-tRNA(Ile) + 41 L-Leucyl-tRNA(Leu) + 19 L-Lysine-tRNA (Lys) + 10 L-Methionyl-tRNA (Met) + 21 L-Phenylalanyl-tRNA(Phe) + 11 L-Prolyl-tRNA(Pro) + 34 L-Seryl-tRNA(Ser) + 23 L-Threonyl-tRNA(Thr) + 3 L-Tryptophanyl-tRNA(Trp) + 20 L-Valyl-tRNA(Val) + 31 L-Aspartyl-tRNA(Asp) + 22 L-Glutamyl-tRNA(Glu) → 1530 H+ + 1530 Phosphate + 765 ADP + 765 GDP + 19 tRNA(Tyr) + 19 tRNA(Ala) + 20 tRNA(Arg) + 27 tRNA(Asn) + 4 tRNA(Cys) + 12 tRNA(Gln) + 16 tRNA(Gly) + 9 tRNA(His) + 21 tRNA(Ile) + 41 tRNA(Leu) + 19 tRNA(Lys) + 10 tRNA(Met) + 21 tRNA(Phe) + 11 tRNA(Pro) + 34 tRNA(Ser) + 23 tRNA(Thr) + 3 tRNA(Trp) + 20 tRNA(Val) + 31 tRNA(Asp) + 22 tRNA (Glu) + PAS_chr4_0261_peptide  (cytoplasm)

17177. r_PAS_chr4_0297_peptide_translation
   2294 H2O + 1147 ATP + 1147 GTP + 10 L-Tyrosyl-tRNA(Tyr) + 37 L-Alanyl-tRNA(Ala) + 22 L-Arginyl-tRNA(Arg) + 35 L-Asparaginyl-tRNA(Asn) + 4 L-Cysteinyl-tRNA(Cys) + 33 L-Glutaminyl-tRNA(Gln) + 27 Glycyl-tRNA(Gly) + 9 L-Histidyl-tRNA(His) + 31 L-Isoleucyl-tRNA(Ile) + 61 L-Leucyl-tRNA(Leu) + 42 L-Lysine-tRNA (Lys) + 8 L-Methionyl-tRNA (Met) + 24 L-Phenylalanyl-tRNA(Phe) + 27 L-Prolyl-tRNA(Pro) + 59 L-Seryl-tRNA(Ser) + 28 L-Threonyl-tRNA(Thr) + 4 L-Tryptophanyl-tRNA(Trp) + 36 L-Valyl-tRNA(Val) + 39 L-Aspartyl-tRNA(Asp) + 37 L-Glutamyl-tRNA(Glu) → 2294 H+ + 2294 Phosphate + 1147 ADP + 1147 GDP + 10 tRNA(Tyr) + 37 tRNA(Ala) + 22 tRNA(Arg) + 35 tRNA(Asn) + 4 tRNA(Cys) + 33 tRNA(Gln) + 27 tRNA(Gly) + 9 tRNA(His) + 31 tRNA(Ile) + 61 tRNA(Leu) + 42 tRNA(Lys) + 8 tRNA(Met) + 24 tRNA(Phe) + 27 tRNA(Pro) + 59 tRNA(Ser) + 28 tRNA(Thr) + 4 tRNA(Trp) + 36 tRNA(Val) + 39 tRNA(Asp) + 37 tRNA (Glu) + PAS_chr4_0297_peptide  (cytoplasm)

17178. r_PAS_chr4_0322_peptide_translation
   2078 H2O + 1039 ATP + 1039 GTP + 6 L-Tyrosyl-tRNA(Tyr) + 37 L-Alanyl-tRNA(Ala) + 20 L-Arginyl-tRNA(Arg) + 25 L-Asparaginyl-tRNA(Asn) + 4 L-Cysteinyl-tRNA(Cys) + 36 L-Glutaminyl-tRNA(Gln) + 51 Glycyl-tRNA(Gly) + 3 L-Histidyl-tRNA(His) + 31 L-Isoleucyl-tRNA(Ile) + 34 L-Leucyl-tRNA(Leu) + 46 L-Lysine-tRNA (Lys) + 47 L-Methionyl-tRNA (Met) + 21 L-Phenylalanyl-tRNA(Phe) + 14 L-Prolyl-tRNA(Pro) + 33 L-Seryl-tRNA(Ser) + 23 L-Threonyl-tRNA(Thr) + 31 L-Valyl-tRNA(Val) + 26 L-Aspartyl-tRNA(Asp) + 31 L-Glutamyl-tRNA(Glu) → 2078 H+ + 2078 Phosphate + 1039 ADP + 1039 GDP + 6 tRNA(Tyr) + 37 tRNA(Ala) + 20 tRNA(Arg) + 25 tRNA(Asn) + 4 tRNA(Cys) + 36 tRNA(Gln) + 51 tRNA(Gly) + 3 tRNA(His) + 31 tRNA(Ile) + 34 tRNA(Leu) + 46 tRNA(Lys) + 47 tRNA(Met) + 21 tRNA(Phe) + 14 tRNA(Pro) + 33 tRNA(Ser) + 23 tRNA(Thr) + 31 tRNA(Val) + 26 tRNA(Asp) + 31 tRNA (Glu) + PAS_chr4_0322_peptide  (cytoplasm)

17179. r_PAS_chr4_0395_peptide_translation
   2662 H2O + 1331 ATP + 1331 GTP + 21 L-Tyrosyl-tRNA(Tyr) + 46 L-Alanyl-tRNA(Ala) + 14 L-Arginyl-tRNA(Arg) + 23 L-Asparaginyl-tRNA(Asn) + 3 L-Cysteinyl-tRNA(Cys) + 21 L-Glutaminyl-tRNA(Gln) + 29 Glycyl-tRNA(Gly) + 11 L-Histidyl-tRNA(His) + 43 L-Isoleucyl-tRNA(Ile) + 69 L-Leucyl-tRNA(Leu) + 58 L-Lysine-tRNA (Lys) + 5 L-Methionyl-tRNA (Met) + 24 L-Phenylalanyl-tRNA(Phe) + 31 L-Prolyl-tRNA(Pro) + 60 L-Seryl-tRNA(Ser) + 38 L-Threonyl-tRNA(Thr) + 7 L-Tryptophanyl-tRNA(Trp) + 60 L-Valyl-tRNA(Val) + 48 L-Aspartyl-tRNA(Asp) + 54 L-Glutamyl-tRNA(Glu) → 2662 H+ + 2662 Phosphate + 1331 ADP + 1331 GDP + 21 tRNA(Tyr) + 46 tRNA(Ala) + 14 tRNA(Arg) + 23 tRNA(Asn) + 3 tRNA(Cys) + 21 tRNA(Gln) + 29 tRNA(Gly) + 11 tRNA(His) + 43 tRNA(Ile) + 69 tRNA(Leu) + 58 tRNA(Lys) + 5 tRNA(Met) + 24 tRNA(Phe) + 31 tRNA(Pro) + 60 tRNA(Ser) + 38 tRNA(Thr) + 7 tRNA(Trp) + 60 tRNA(Val) + 48 tRNA(Asp) + 54 tRNA (Glu) + PAS_chr4_0395_peptide  (cytoplasm)

17180. r_PAS_chr4_0403_peptide_translation
   798 H2O + 399 ATP + 399 GTP + 10 L-Tyrosyl-tRNA(Tyr) + 8 L-Alanyl-tRNA(Ala) + 7 L-Arginyl-tRNA(Arg) + 8 L-Asparaginyl-tRNA(Asn) + 16 L-Glutaminyl-tRNA(Gln) + 4 Glycyl-tRNA(Gly) + L-Histidyl-tRNA(His) + 16 L-Isoleucyl-tRNA(Ile) + 25 L-Leucyl-tRNA(Leu) + 18 L-Lysine-tRNA (Lys) + 3 L-Methionyl-tRNA (Met) + 11 L-Phenylalanyl-tRNA(Phe) + 10 L-Prolyl-tRNA(Pro) + 17 L-Seryl-tRNA(Ser) + 11 L-Threonyl-tRNA(Thr) + 5 L-Tryptophanyl-tRNA(Trp) + 13 L-Valyl-tRNA(Val) + 8 L-Aspartyl-tRNA(Asp) + 8 L-Glutamyl-tRNA(Glu) → 798 H+ + 798 Phosphate + 399 ADP + 399 GDP + 10 tRNA(Tyr) + 8 tRNA(Ala) + 7 tRNA(Arg) + 8 tRNA(Asn) + 16 tRNA(Gln) + 4 tRNA(Gly) + tRNA(His) + 16 tRNA(Ile) + 25 tRNA(Leu) + 18 tRNA(Lys) + 3 tRNA(Met) + 11 tRNA(Phe) + 10 tRNA(Pro) + 17 tRNA(Ser) + 11 tRNA(Thr) + 5 tRNA(Trp) + 13 tRNA(Val) + 8 tRNA(Asp) + 8 tRNA (Glu) + PAS_chr4_0403_peptide  (cytoplasm)

17181. r_PAS_chr4_0484_peptide_translation
   3574 H2O + 1787 ATP + 1787 GTP + 29 L-Tyrosyl-tRNA(Tyr) + 51 L-Alanyl-tRNA(Ala) + 40 L-Arginyl-tRNA(Arg) + 35 L-Asparaginyl-tRNA(Asn) + 12 L-Cysteinyl-tRNA(Cys) + 48 L-Glutaminyl-tRNA(Gln) + 52 Glycyl-tRNA(Gly) + 22 L-Histidyl-tRNA(His) + 49 L-Isoleucyl-tRNA(Ile) + 100 L-Leucyl-tRNA(Leu) + 41 L-Lysine-tRNA (Lys) + 22 L-Methionyl-tRNA (Met) + 40 L-Phenylalanyl-tRNA(Phe) + 57 L-Prolyl-tRNA(Pro) + 95 L-Seryl-tRNA(Ser) + 51 L-Threonyl-tRNA(Thr) + 3 L-Tryptophanyl-tRNA(Trp) + 62 L-Valyl-tRNA(Val) + 50 L-Aspartyl-tRNA(Asp) + 34 L-Glutamyl-tRNA(Glu) → 3574 H+ + 3574 Phosphate + 1787 ADP + 1787 GDP + 29 tRNA(Tyr) + 51 tRNA(Ala) + 40 tRNA(Arg) + 35 tRNA(Asn) + 12 tRNA(Cys) + 48 tRNA(Gln) + 52 tRNA(Gly) + 22 tRNA(His) + 49 tRNA(Ile) + 100 tRNA(Leu) + 41 tRNA(Lys) + 22 tRNA(Met) + 40 tRNA(Phe) + 57 tRNA(Pro) + 95 tRNA(Ser) + 51 tRNA(Thr) + 3 tRNA(Trp) + 62 tRNA(Val) + 50 tRNA(Asp) + 34 tRNA (Glu) + PAS_chr4_0484_peptide  (cytoplasm)

17182. r_PAS_chr4_0552_peptide_translation
   2586 H2O + 1293 ATP + 1293 GTP + 10 L-Tyrosyl-tRNA(Tyr) + 70 L-Alanyl-tRNA(Ala) + 26 L-Arginyl-tRNA(Arg) + 33 L-Asparaginyl-tRNA(Asn) + 3 L-Cysteinyl-tRNA(Cys) + 22 L-Glutaminyl-tRNA(Gln) + 52 Glycyl-tRNA(Gly) + 4 L-Histidyl-tRNA(His) + 39 L-Isoleucyl-tRNA(Ile) + 46 L-Leucyl-tRNA(Leu) + 50 L-Lysine-tRNA (Lys) + 10 L-Methionyl-tRNA (Met) + 30 L-Phenylalanyl-tRNA(Phe) + 26 L-Prolyl-tRNA(Pro) + 37 L-Seryl-tRNA(Ser) + 47 L-Threonyl-tRNA(Thr) + L-Tryptophanyl-tRNA(Trp) + 40 L-Valyl-tRNA(Val) + 46 L-Aspartyl-tRNA(Asp) + 54 L-Glutamyl-tRNA(Glu) → 2586 H+ + 2586 Phosphate + 1293 ADP + 1293 GDP + 10 tRNA(Tyr) + 70 tRNA(Ala) + 26 tRNA(Arg) + 33 tRNA(Asn) + 3 tRNA(Cys) + 22 tRNA(Gln) + 52 tRNA(Gly) + 4 tRNA(His) + 39 tRNA(Ile) + 46 tRNA(Leu) + 50 tRNA(Lys) + 10 tRNA(Met) + 30 tRNA(Phe) + 26 tRNA(Pro) + 37 tRNA(Ser) + 47 tRNA(Thr) + tRNA(Trp) + 40 tRNA(Val) + 46 tRNA(Asp) + 54 tRNA (Glu) + PAS_chr4_0552_peptide  (cytoplasm)

17183. r_PAS_chr4_0600_peptide_translation
   3134 H2O + 1567 ATP + 1567 GTP + 36 L-Tyrosyl-tRNA(Tyr) + 54 L-Alanyl-tRNA(Ala) + 35 L-Arginyl-tRNA(Arg) + 40 L-Asparaginyl-tRNA(Asn) + 17 L-Cysteinyl-tRNA(Cys) + 31 L-Glutaminyl-tRNA(Gln) + 40 Glycyl-tRNA(Gly) + 13 L-Histidyl-tRNA(His) + 44 L-Isoleucyl-tRNA(Ile) + 72 L-Leucyl-tRNA(Leu) + 36 L-Lysine-tRNA (Lys) + 14 L-Methionyl-tRNA (Met) + 35 L-Phenylalanyl-tRNA(Phe) + 41 L-Prolyl-tRNA(Pro) + 71 L-Seryl-tRNA(Ser) + 61 L-Threonyl-tRNA(Thr) + 7 L-Tryptophanyl-tRNA(Trp) + 51 L-Valyl-tRNA(Val) + 43 L-Aspartyl-tRNA(Asp) + 42 L-Glutamyl-tRNA(Glu) → 3134 H+ + 3134 Phosphate + 1567 ADP + 1567 GDP + 36 tRNA(Tyr) + 54 tRNA(Ala) + 35 tRNA(Arg) + 40 tRNA(Asn) + 17 tRNA(Cys) + 31 tRNA(Gln) + 40 tRNA(Gly) + 13 tRNA(His) + 44 tRNA(Ile) + 72 tRNA(Leu) + 36 tRNA(Lys) + 14 tRNA(Met) + 35 tRNA(Phe) + 41 tRNA(Pro) + 71 tRNA(Ser) + 61 tRNA(Thr) + 7 tRNA(Trp) + 51 tRNA(Val) + 43 tRNA(Asp) + 42 tRNA (Glu) + PAS_chr4_0600_peptide  (cytoplasm)

17184. r_PAS_chr4_0606_peptide_translation
   4158 H2O + 2079 ATP + 2079 GTP + 20 L-Tyrosyl-tRNA(Tyr) + 56 L-Alanyl-tRNA(Ala) + 17 L-Arginyl-tRNA(Arg) + 44 L-Asparaginyl-tRNA(Asn) + 6 L-Cysteinyl-tRNA(Cys) + 34 L-Glutaminyl-tRNA(Gln) + 42 Glycyl-tRNA(Gly) + 20 L-Histidyl-tRNA(His) + 66 L-Isoleucyl-tRNA(Ile) + 75 L-Leucyl-tRNA(Leu) + 82 L-Lysine-tRNA (Lys) + 8 L-Methionyl-tRNA (Met) + 23 L-Phenylalanyl-tRNA(Phe) + 33 L-Prolyl-tRNA(Pro) + 112 L-Seryl-tRNA(Ser) + 94 L-Threonyl-tRNA(Thr) + 2 L-Tryptophanyl-tRNA(Trp) + 72 L-Valyl-tRNA(Val) + 91 L-Aspartyl-tRNA(Asp) + 142 L-Glutamyl-tRNA(Glu) → 4158 H+ + 4158 Phosphate + 2079 ADP + 2079 GDP + 20 tRNA(Tyr) + 56 tRNA(Ala) + 17 tRNA(Arg) + 44 tRNA(Asn) + 6 tRNA(Cys) + 34 tRNA(Gln) + 42 tRNA(Gly) + 20 tRNA(His) + 66 tRNA(Ile) + 75 tRNA(Leu) + 82 tRNA(Lys) + 8 tRNA(Met) + 23 tRNA(Phe) + 33 tRNA(Pro) + 112 tRNA(Ser) + 94 tRNA(Thr) + 2 tRNA(Trp) + 72 tRNA(Val) + 91 tRNA(Asp) + 142 tRNA (Glu) + PAS_chr4_0606_peptide  (cytoplasm)

17185. r_PAS_chr4_0650_peptide_translation
   610 H2O + 305 ATP + 305 GTP + 2 L-Tyrosyl-tRNA(Tyr) + 6 L-Alanyl-tRNA(Ala) + 8 L-Arginyl-tRNA(Arg) + 7 L-Asparaginyl-tRNA(Asn) + 5 L-Glutaminyl-tRNA(Gln) + 7 Glycyl-tRNA(Gly) + 3 L-Histidyl-tRNA(His) + 11 L-Isoleucyl-tRNA(Ile) + 10 L-Leucyl-tRNA(Leu) + 21 L-Lysine-tRNA (Lys) + 2 L-Methionyl-tRNA (Met) + 4 L-Phenylalanyl-tRNA(Phe) + 5 L-Prolyl-tRNA(Pro) + 19 L-Seryl-tRNA(Ser) + 12 L-Threonyl-tRNA(Thr) + 3 L-Tryptophanyl-tRNA(Trp) + 9 L-Valyl-tRNA(Val) + 6 L-Aspartyl-tRNA(Asp) + 12 L-Glutamyl-tRNA(Glu) → 610 H+ + 610 Phosphate + 305 ADP + 305 GDP + 2 tRNA(Tyr) + 6 tRNA(Ala) + 8 tRNA(Arg) + 7 tRNA(Asn) + 5 tRNA(Gln) + 7 tRNA(Gly) + 3 tRNA(His) + 11 tRNA(Ile) + 10 tRNA(Leu) + 21 tRNA(Lys) + 2 tRNA(Met) + 4 tRNA(Phe) + 5 tRNA(Pro) + 19 tRNA(Ser) + 12 tRNA(Thr) + 3 tRNA(Trp) + 9 tRNA(Val) + 6 tRNA(Asp) + 12 tRNA (Glu) + PAS_chr4_0650_peptide  (cytoplasm)

17186. r_PAS_chr4_0695_peptide_translation
   2490 H2O + 1245 ATP + 1245 GTP + 25 L-Tyrosyl-tRNA(Tyr) + 22 L-Alanyl-tRNA(Ala) + 29 L-Arginyl-tRNA(Arg) + 49 L-Asparaginyl-tRNA(Asn) + 8 L-Cysteinyl-tRNA(Cys) + 24 L-Glutaminyl-tRNA(Gln) + 19 Glycyl-tRNA(Gly) + 9 L-Histidyl-tRNA(His) + 57 L-Isoleucyl-tRNA(Ile) + 63 L-Leucyl-tRNA(Leu) + 53 L-Lysine-tRNA (Lys) + 14 L-Methionyl-tRNA (Met) + 31 L-Phenylalanyl-tRNA(Phe) + 18 L-Prolyl-tRNA(Pro) + 51 L-Seryl-tRNA(Ser) + 35 L-Threonyl-tRNA(Thr) + 4 L-Tryptophanyl-tRNA(Trp) + 28 L-Valyl-tRNA(Val) + 41 L-Aspartyl-tRNA(Asp) + 42 L-Glutamyl-tRNA(Glu) → 2490 H+ + 2490 Phosphate + 1245 ADP + 1245 GDP + 25 tRNA(Tyr) + 22 tRNA(Ala) + 29 tRNA(Arg) + 49 tRNA(Asn) + 8 tRNA(Cys) + 24 tRNA(Gln) + 19 tRNA(Gly) + 9 tRNA(His) + 57 tRNA(Ile) + 63 tRNA(Leu) + 53 tRNA(Lys) + 14 tRNA(Met) + 31 tRNA(Phe) + 18 tRNA(Pro) + 51 tRNA(Ser) + 35 tRNA(Thr) + 4 tRNA(Trp) + 28 tRNA(Val) + 41 tRNA(Asp) + 42 tRNA (Glu) + PAS_chr4_0695_peptide  (cytoplasm)

17187. r_PAS_chr4_0746_peptide_translation
   2730 H2O + 1365 ATP + 1365 GTP + 12 L-Tyrosyl-tRNA(Tyr) + 43 L-Alanyl-tRNA(Ala) + 26 L-Arginyl-tRNA(Arg) + 62 L-Asparaginyl-tRNA(Asn) + 4 L-Cysteinyl-tRNA(Cys) + 31 L-Glutaminyl-tRNA(Gln) + 18 Glycyl-tRNA(Gly) + 13 L-Histidyl-tRNA(His) + 30 L-Isoleucyl-tRNA(Ile) + 60 L-Leucyl-tRNA(Leu) + 59 L-Lysine-tRNA (Lys) + 9 L-Methionyl-tRNA (Met) + 22 L-Phenylalanyl-tRNA(Phe) + 42 L-Prolyl-tRNA(Pro) + 97 L-Seryl-tRNA(Ser) + 37 L-Threonyl-tRNA(Thr) + 7 L-Tryptophanyl-tRNA(Trp) + 36 L-Valyl-tRNA(Val) + 36 L-Aspartyl-tRNA(Asp) + 38 L-Glutamyl-tRNA(Glu) → 2730 H+ + 2730 Phosphate + 1365 ADP + 1365 GDP + 12 tRNA(Tyr) + 43 tRNA(Ala) + 26 tRNA(Arg) + 62 tRNA(Asn) + 4 tRNA(Cys) + 31 tRNA(Gln) + 18 tRNA(Gly) + 13 tRNA(His) + 30 tRNA(Ile) + 60 tRNA(Leu) + 59 tRNA(Lys) + 9 tRNA(Met) + 22 tRNA(Phe) + 42 tRNA(Pro) + 97 tRNA(Ser) + 37 tRNA(Thr) + 7 tRNA(Trp) + 36 tRNA(Val) + 36 tRNA(Asp) + 38 tRNA (Glu) + PAS_chr4_0746_peptide  (cytoplasm)

17188. r_PAS_chr4_0775_peptide_translation
   850 H2O + 425 ATP + 425 GTP + 18 L-Tyrosyl-tRNA(Tyr) + 11 L-Alanyl-tRNA(Ala) + 8 L-Arginyl-tRNA(Arg) + 8 L-Asparaginyl-tRNA(Asn) + 6 L-Glutaminyl-tRNA(Gln) + 8 Glycyl-tRNA(Gly) + 3 L-Histidyl-tRNA(His) + 24 L-Isoleucyl-tRNA(Ile) + 27 L-Leucyl-tRNA(Leu) + 12 L-Lysine-tRNA (Lys) + 4 L-Methionyl-tRNA (Met) + 18 L-Phenylalanyl-tRNA(Phe) + 4 L-Prolyl-tRNA(Pro) + 16 L-Seryl-tRNA(Ser) + 10 L-Threonyl-tRNA(Thr) + 4 L-Tryptophanyl-tRNA(Trp) + 19 L-Valyl-tRNA(Val) + 5 L-Aspartyl-tRNA(Asp) + 7 L-Glutamyl-tRNA(Glu) → 850 H+ + 850 Phosphate + 425 ADP + 425 GDP + 18 tRNA(Tyr) + 11 tRNA(Ala) + 8 tRNA(Arg) + 8 tRNA(Asn) + 6 tRNA(Gln) + 8 tRNA(Gly) + 3 tRNA(His) + 24 tRNA(Ile) + 27 tRNA(Leu) + 12 tRNA(Lys) + 4 tRNA(Met) + 18 tRNA(Phe) + 4 tRNA(Pro) + 16 tRNA(Ser) + 10 tRNA(Thr) + 4 tRNA(Trp) + 19 tRNA(Val) + 5 tRNA(Asp) + 7 tRNA (Glu) + PAS_chr4_0775_peptide  (cytoplasm)

17189. r_PAS_chr4_0798_peptide_translation
   3798 H2O + 1899 ATP + 1899 GTP + 26 L-Tyrosyl-tRNA(Tyr) + 75 L-Alanyl-tRNA(Ala) + 38 L-Arginyl-tRNA(Arg) + 49 L-Asparaginyl-tRNA(Asn) + 10 L-Cysteinyl-tRNA(Cys) + 35 L-Glutaminyl-tRNA(Gln) + 39 Glycyl-tRNA(Gly) + 16 L-Histidyl-tRNA(His) + 73 L-Isoleucyl-tRNA(Ile) + 115 L-Leucyl-tRNA(Leu) + 73 L-Lysine-tRNA (Lys) + 16 L-Methionyl-tRNA (Met) + 37 L-Phenylalanyl-tRNA(Phe) + 22 L-Prolyl-tRNA(Pro) + 71 L-Seryl-tRNA(Ser) + 50 L-Threonyl-tRNA(Thr) + 5 L-Tryptophanyl-tRNA(Trp) + 65 L-Valyl-tRNA(Val) + 58 L-Aspartyl-tRNA(Asp) + 76 L-Glutamyl-tRNA(Glu) → 3798 H+ + 3798 Phosphate + 1899 ADP + 1899 GDP + 26 tRNA(Tyr) + 75 tRNA(Ala) + 38 tRNA(Arg) + 49 tRNA(Asn) + 10 tRNA(Cys) + 35 tRNA(Gln) + 39 tRNA(Gly) + 16 tRNA(His) + 73 tRNA(Ile) + 115 tRNA(Leu) + 73 tRNA(Lys) + 16 tRNA(Met) + 37 tRNA(Phe) + 22 tRNA(Pro) + 71 tRNA(Ser) + 50 tRNA(Thr) + 5 tRNA(Trp) + 65 tRNA(Val) + 58 tRNA(Asp) + 76 tRNA (Glu) + PAS_chr4_0798_peptide  (cytoplasm)

17190. r_PAS_chr4_0844_peptide_translation
   1890 H2O + 945 ATP + 945 GTP + 16 L-Tyrosyl-tRNA(Tyr) + 45 L-Alanyl-tRNA(Ala) + 7 L-Arginyl-tRNA(Arg) + 18 L-Asparaginyl-tRNA(Asn) + 6 L-Cysteinyl-tRNA(Cys) + 19 L-Glutaminyl-tRNA(Gln) + 20 Glycyl-tRNA(Gly) + 13 L-Histidyl-tRNA(His) + 28 L-Isoleucyl-tRNA(Ile) + 39 L-Leucyl-tRNA(Leu) + 38 L-Lysine-tRNA (Lys) + 5 L-Methionyl-tRNA (Met) + 19 L-Phenylalanyl-tRNA(Phe) + 24 L-Prolyl-tRNA(Pro) + 27 L-Seryl-tRNA(Ser) + 19 L-Threonyl-tRNA(Thr) + 4 L-Tryptophanyl-tRNA(Trp) + 36 L-Valyl-tRNA(Val) + 34 L-Aspartyl-tRNA(Asp) + 55 L-Glutamyl-tRNA(Glu) → 1890 H+ + 1890 Phosphate + 945 ADP + 945 GDP + 16 tRNA(Tyr) + 45 tRNA(Ala) + 7 tRNA(Arg) + 18 tRNA(Asn) + 6 tRNA(Cys) + 19 tRNA(Gln) + 20 tRNA(Gly) + 13 tRNA(His) + 28 tRNA(Ile) + 39 tRNA(Leu) + 38 tRNA(Lys) + 5 tRNA(Met) + 19 tRNA(Phe) + 24 tRNA(Pro) + 27 tRNA(Ser) + 19 tRNA(Thr) + 4 tRNA(Trp) + 36 tRNA(Val) + 34 tRNA(Asp) + 55 tRNA (Glu) + PAS_chr4_0844_peptide  (cytoplasm)

17191. r_PAS_chr4_0852_peptide_translation
   1822 H2O + 911 ATP + 911 GTP + 20 L-Tyrosyl-tRNA(Tyr) + 14 L-Alanyl-tRNA(Ala) + 22 L-Arginyl-tRNA(Arg) + 25 L-Asparaginyl-tRNA(Asn) + 4 L-Cysteinyl-tRNA(Cys) + 17 L-Glutaminyl-tRNA(Gln) + 20 Glycyl-tRNA(Gly) + 5 L-Histidyl-tRNA(His) + 40 L-Isoleucyl-tRNA(Ile) + 54 L-Leucyl-tRNA(Leu) + 39 L-Lysine-tRNA (Lys) + 11 L-Methionyl-tRNA (Met) + 20 L-Phenylalanyl-tRNA(Phe) + 24 L-Prolyl-tRNA(Pro) + 30 L-Seryl-tRNA(Ser) + 24 L-Threonyl-tRNA(Thr) + 3 L-Tryptophanyl-tRNA(Trp) + 30 L-Valyl-tRNA(Val) + 28 L-Aspartyl-tRNA(Asp) + 25 L-Glutamyl-tRNA(Glu) → 1822 H+ + 1822 Phosphate + 911 ADP + 911 GDP + 20 tRNA(Tyr) + 14 tRNA(Ala) + 22 tRNA(Arg) + 25 tRNA(Asn) + 4 tRNA(Cys) + 17 tRNA(Gln) + 20 tRNA(Gly) + 5 tRNA(His) + 40 tRNA(Ile) + 54 tRNA(Leu) + 39 tRNA(Lys) + 11 tRNA(Met) + 20 tRNA(Phe) + 24 tRNA(Pro) + 30 tRNA(Ser) + 24 tRNA(Thr) + 3 tRNA(Trp) + 30 tRNA(Val) + 28 tRNA(Asp) + 25 tRNA (Glu) + PAS_chr4_0852_peptide  (cytoplasm)

17192. AT250_GQ_6800282 folding into c (AT250_GQ_6800282_folding_c)
   AT250_GQ_6800282_peptide → AT250_GQ_6800282_folding  (cytoplasm)

17193. AT250_GQ_6800282 Misfolding (AT250_GQ_6800282_misfold_c)
   AT250_GQ_6800282_folding → AT250_GQ_6800282_misfolding  (cytoplasm)

17194. AT250_GQ_6800282 Misfolding (AT250_GQ_6800282_degradation_misfolding_c)
   AT250_GQ_6800282_misfolding → AT250_GQ_6800282_subunit  (cytoplasm)

17195. r_AT250_GQ_6800282_subunit_degradation
   204 H2O + 204 ATP + AT250_GQ_6800282_subunit → 204 H+ + 204 Phosphate + 4 L-Glutamine + 16 L-Glutamate + 204 ADP + 3 L-Methionine + 16 L-Serine + 6 L-Alanine + 9 L-Aspartate + 9 Glycine + 6 L-Asparagine + 2 L-Arginine + 8 L-Phenylalanine + 19 L-Lysine + 3 L-Tyrosine + 10 L-Threonine + 14 L-Leucine + 2 L-Histidine + 19 L-Valine + 6 L-Proline + 6 L-Isoleucine  (cytoplasm)

17196. AT250_GQ_6803480 folding into c (AT250_GQ_6803480_folding_c)
   AT250_GQ_6803480_peptide → AT250_GQ_6803480_folding  (cytoplasm)

17197. AT250_GQ_6803480 Misfolding (AT250_GQ_6803480_misfold_c)
   AT250_GQ_6803480_folding → AT250_GQ_6803480_misfolding  (cytoplasm)

17198. AT250_GQ_6803480 Misfolding (AT250_GQ_6803480_degradation_misfolding_c)
   AT250_GQ_6803480_misfolding → AT250_GQ_6803480_subunit  (cytoplasm)

17199. r_AT250_GQ_6803480_subunit_degradation
   179 H2O + 179 ATP + AT250_GQ_6803480_subunit → 179 H+ + 179 Phosphate + 4 L-Glutamine + 7 L-Glutamate + 179 ADP + 3 L-Methionine + 10 L-Serine + 20 L-Alanine + 9 L-Aspartate + 6 Glycine + 9 L-Asparagine + 13 L-Arginine + L-Tryptophan + 2 L-Phenylalanine + 10 L-Lysine + L-Tyrosine + 11 L-Threonine + 10 L-Leucine + 3 L-Histidine + 11 L-Valine + 6 L-Proline + 3 L-Isoleucine  (cytoplasm)

17200. AT250_GQ_6803631 folding into c (AT250_GQ_6803631_folding_c)
   AT250_GQ_6803631_peptide → AT250_GQ_6803631_folding  (cytoplasm)

17201. AT250_GQ_6803631 Misfolding (AT250_GQ_6803631_misfold_c)
   AT250_GQ_6803631_folding → AT250_GQ_6803631_misfolding  (cytoplasm)

17202. AT250_GQ_6803631 Misfolding (AT250_GQ_6803631_degradation_misfolding_c)
   AT250_GQ_6803631_misfolding → AT250_GQ_6803631_subunit  (cytoplasm)

17203. r_AT250_GQ_6803631_subunit_degradation
   234 H2O + 234 ATP + AT250_GQ_6803631_subunit → 234 H+ + 234 Phosphate + 13 L-Glutamine + 11 L-Glutamate + 234 ADP + 4 L-Methionine + 10 L-Serine + 11 L-Alanine + 9 L-Aspartate + 12 Glycine + 10 L-Asparagine + 19 L-Arginine + 7 L-Phenylalanine + 21 L-Lysine + 2 L-Tyrosine + 15 L-Threonine + 14 L-Leucine + 3 L-Histidine + 8 L-Valine + 7 L-Proline + 5 L-Isoleucine  (cytoplasm)

17204. AT250_GQ_6804763 folding into c (AT250_GQ_6804763_folding_c)
   AT250_GQ_6804763_peptide → AT250_GQ_6804763_folding  (cytoplasm)

17205. AT250_GQ_6804763 Misfolding (AT250_GQ_6804763_misfold_c)
   AT250_GQ_6804763_folding → AT250_GQ_6804763_misfolding  (cytoplasm)

17206. AT250_GQ_6804763 Misfolding (AT250_GQ_6804763_degradation_misfolding_c)
   AT250_GQ_6804763_misfolding → AT250_GQ_6804763_subunit  (cytoplasm)

17207. r_AT250_GQ_6804763_subunit_degradation
   140 H2O + 140 ATP + AT250_GQ_6804763_subunit → 140 H+ + 140 Phosphate + 2 L-Glutamine + 12 L-Glutamate + 140 ADP + 4 L-Methionine + 5 L-Serine + 3 L-Alanine + 6 L-Aspartate + Glycine + 7 L-Asparagine + 10 L-Arginine + L-Tryptophan + 6 L-Phenylalanine + 9 L-Lysine + 2 L-Tyrosine + 7 L-Threonine + 2 L-Cysteine + 13 L-Leucine + 2 L-Histidine + 4 L-Valine + 3 L-Proline + 10 L-Isoleucine  (cytoplasm)

17208. AT250_GQ_6805098 folding into c (AT250_GQ_6805098_folding_c)
   AT250_GQ_6805098_peptide → AT250_GQ_6805098_folding  (cytoplasm)

17209. AT250_GQ_6805098 Misfolding (AT250_GQ_6805098_misfold_c)
   AT250_GQ_6805098_folding → AT250_GQ_6805098_misfolding  (cytoplasm)

17210. AT250_GQ_6805098 Misfolding (AT250_GQ_6805098_degradation_misfolding_c)
   AT250_GQ_6805098_misfolding → AT250_GQ_6805098_subunit  (cytoplasm)

17211. r_AT250_GQ_6805098_subunit_degradation
   863 H2O + 863 ATP + AT250_GQ_6805098_subunit → 863 H+ + 863 Phosphate + 26 L-Glutamine + 73 L-Glutamate + 863 ADP + 8 L-Methionine + 57 L-Serine + 51 L-Alanine + 38 L-Aspartate + 30 Glycine + 23 L-Asparagine + 30 L-Arginine + 5 L-Tryptophan + 27 L-Phenylalanine + 67 L-Lysine + 16 L-Tyrosine + 29 L-Threonine + 4 L-Cysteine + 73 L-Leucine + 13 L-Histidine + 47 L-Valine + 15 L-Proline + 33 L-Isoleucine  (cytoplasm)

17212. PAS_FragB_0036 folding into c (PAS_FragB_0036_folding_c)
   PAS_FragB_0036_peptide → PAS_FragB_0036_folding  (cytoplasm)

17213. PAS_FragB_0036 Misfolding (PAS_FragB_0036_misfold_c)
   PAS_FragB_0036_folding → PAS_FragB_0036_misfolding  (cytoplasm)

17214. PAS_FragB_0036 Misfolding (PAS_FragB_0036_degradation_misfolding_c)
   PAS_FragB_0036_misfolding → PAS_FragB_0036_subunit  (cytoplasm)

17215. r_PAS_FragB_0036_subunit_degradation
   131 H2O + 131 ATP + PAS_FragB_0036_subunit → 131 H+ + 131 Phosphate + 4 L-Glutamine + 7 L-Glutamate + 131 ADP + 3 L-Methionine + 4 L-Serine + 10 L-Alanine + L-Aspartate + 6 Glycine + 5 L-Asparagine + 13 L-Arginine + 2 L-Phenylalanine + 12 L-Lysine + L-Tyrosine + 6 L-Threonine + 6 L-Leucine + 3 L-Histidine + 9 L-Valine + 3 L-Proline + 7 L-Isoleucine  (cytoplasm)

17216. PAS_FragD_0013 folding into c (PAS_FragD_0013_folding_c)
   PAS_FragD_0013_peptide → PAS_FragD_0013_folding  (cytoplasm)

17217. PAS_FragD_0013 Misfolding (PAS_FragD_0013_misfold_c)
   PAS_FragD_0013_folding → PAS_FragD_0013_misfolding  (cytoplasm)

17218. PAS_FragD_0013 Misfolding (PAS_FragD_0013_degradation_misfolding_c)
   PAS_FragD_0013_misfolding → PAS_FragD_0013_subunit  (cytoplasm)

17219. r_PAS_FragD_0013_subunit_degradation
   144 H2O + 144 ATP + PAS_FragD_0013_subunit → 144 H+ + 144 Phosphate + 7 L-Glutamine + 11 L-Glutamate + 144 ADP + 2 L-Methionine + 4 L-Serine + 2 L-Alanine + 4 L-Aspartate + 7 Glycine + 3 L-Asparagine + 8 L-Arginine + L-Tryptophan + 4 L-Phenylalanine + 10 L-Lysine + 8 L-Tyrosine + 6 L-Threonine + 12 L-Leucine + 3 L-Histidine + 7 L-Valine + 6 L-Proline + 7 L-Isoleucine  (cytoplasm)

17220. PAS_FragD_0014 folding into c (PAS_FragD_0014_folding_c)
   PAS_FragD_0014_peptide → PAS_FragD_0014_folding  (cytoplasm)

17221. PAS_FragD_0014 Misfolding (PAS_FragD_0014_misfold_c)
   PAS_FragD_0014_folding → PAS_FragD_0014_misfolding  (cytoplasm)

17222. PAS_FragD_0014 Misfolding (PAS_FragD_0014_degradation_misfolding_c)
   PAS_FragD_0014_misfolding → PAS_FragD_0014_subunit  (cytoplasm)

17223. r_PAS_FragD_0014_subunit_degradation
   309 H2O + 309 ATP + PAS_FragD_0014_subunit → 309 H+ + 309 Phosphate + 15 L-Glutamine + 19 L-Glutamate + 309 ADP + 5 L-Methionine + 9 L-Serine + 19 L-Alanine + 11 L-Aspartate + 16 Glycine + 7 L-Asparagine + 25 L-Arginine + 8 L-Phenylalanine + 28 L-Lysine + 6 L-Tyrosine + 8 L-Threonine + 3 L-Cysteine + 17 L-Leucine + 5 L-Histidine + 17 L-Valine + 8 L-Proline + 13 L-Isoleucine  (cytoplasm)

17224. PAS_c034_0038 folding into c (PAS_c034_0038_folding_c)
   PAS_c034_0038_peptide → PAS_c034_0038_folding  (cytoplasm)

17225. PAS_c034_0038 Misfolding (PAS_c034_0038_misfold_c)
   PAS_c034_0038_folding → PAS_c034_0038_misfolding  (cytoplasm)

17226. PAS_c034_0038 Misfolding (PAS_c034_0038_degradation_misfolding_c)
   PAS_c034_0038_misfolding → PAS_c034_0038_subunit  (cytoplasm)

17227. r_PAS_c034_0038_subunit_degradation
   353 H2O + 353 ATP + PAS_c034_0038_subunit → 353 H+ + 353 Phosphate + 15 L-Glutamine + 19 L-Glutamate + 353 ADP + 4 L-Methionine + 16 L-Serine + 7 L-Alanine + 25 L-Aspartate + 9 Glycine + 19 L-Asparagine + 6 L-Arginine + L-Tryptophan + 18 L-Phenylalanine + 24 L-Lysine + 11 L-Tyrosine + 10 L-Threonine + 2 L-Cysteine + 47 L-Leucine + 2 L-Histidine + 11 L-Valine + 8 L-Proline + 19 L-Isoleucine  (cytoplasm)

17228. PAS_c131_0011 folding into c (PAS_c131_0011_folding_c)
   PAS_c131_0011_peptide → PAS_c131_0011_folding  (cytoplasm)

17229. PAS_c131_0011 Misfolding (PAS_c131_0011_misfold_c)
   PAS_c131_0011_folding → PAS_c131_0011_misfolding  (cytoplasm)

17230. PAS_c131_0011 Misfolding (PAS_c131_0011_degradation_misfolding_c)
   PAS_c131_0011_misfolding → PAS_c131_0011_subunit  (cytoplasm)

17231. r_PAS_c131_0011_subunit_degradation
   172 H2O + 172 ATP + PAS_c131_0011_subunit → 172 H+ + 172 Phosphate + 10 L-Glutamine + 9 L-Glutamate + 172 ADP + 2 L-Methionine + 13 L-Serine + 13 L-Alanine + 13 L-Aspartate + 4 Glycine + 5 L-Asparagine + 10 L-Arginine + 4 L-Tryptophan + 3 L-Phenylalanine + 7 L-Lysine + 3 L-Threonine + 13 L-Leucine + 15 L-Valine + 2 L-Proline + 8 L-Isoleucine  (cytoplasm)

17232. PAS_chr1-1_0031 folding into c (PAS_chr1-1_0031_folding_c)
   PAS_chr1-1_0031_peptide → PAS_chr1-1_0031_folding  (cytoplasm)

17233. PAS_chr1-1_0031 Misfolding (PAS_chr1-1_0031_misfold_c)
   PAS_chr1-1_0031_folding → PAS_chr1-1_0031_misfolding  (cytoplasm)

17234. PAS_chr1-1_0031 Misfolding (PAS_chr1-1_0031_degradation_misfolding_c)
   PAS_chr1-1_0031_misfolding → PAS_chr1-1_0031_subunit  (cytoplasm)

17235. r_PAS_chr1-1_0031_subunit_degradation
   529 H2O + 529 ATP + PAS_chr1-1_0031_subunit → 529 H+ + 529 Phosphate + 19 L-Glutamine + 49 L-Glutamate + 529 ADP + 7 L-Methionine + 23 L-Serine + 21 L-Alanine + 29 L-Aspartate + 22 Glycine + 16 L-Asparagine + 25 L-Arginine + 3 L-Tryptophan + 12 L-Phenylalanine + 38 L-Lysine + 14 L-Tyrosine + 23 L-Threonine + 8 L-Cysteine + 33 L-Leucine + 13 L-Histidine + 25 L-Valine + 12 L-Proline + 16 L-Isoleucine  (cytoplasm)

17236. PAS_chr1-1_0076 folding into c (PAS_chr1-1_0076_folding_c)
   PAS_chr1-1_0076_peptide → PAS_chr1-1_0076_folding  (cytoplasm)

17237. PAS_chr1-1_0076 Misfolding (PAS_chr1-1_0076_misfold_c)
   PAS_chr1-1_0076_folding → PAS_chr1-1_0076_misfolding  (cytoplasm)

17238. PAS_chr1-1_0076 Misfolding (PAS_chr1-1_0076_degradation_misfolding_c)
   PAS_chr1-1_0076_misfolding → PAS_chr1-1_0076_subunit  (cytoplasm)

17239. r_PAS_chr1-1_0076_subunit_degradation
   169 H2O + 169 ATP + PAS_chr1-1_0076_subunit → 169 H+ + 169 Phosphate + 4 L-Glutamine + 6 L-Glutamate + 169 ADP + 4 L-Methionine + 8 L-Serine + 7 L-Alanine + 6 L-Aspartate + 11 Glycine + 7 L-Asparagine + 9 L-Arginine + L-Tryptophan + 6 L-Phenylalanine + 10 L-Lysine + 3 L-Tyrosine + 7 L-Threonine + L-Cysteine + 10 L-Leucine + 4 L-Histidine + 11 L-Valine + 3 L-Proline + 13 L-Isoleucine  (cytoplasm)

17240. PAS_chr1-1_0183 folding into c (PAS_chr1-1_0183_folding_c)
   PAS_chr1-1_0183_peptide → PAS_chr1-1_0183_folding  (cytoplasm)

17241. PAS_chr1-1_0183 Misfolding (PAS_chr1-1_0183_misfold_c)
   PAS_chr1-1_0183_folding → PAS_chr1-1_0183_misfolding  (cytoplasm)

17242. PAS_chr1-1_0183 Misfolding (PAS_chr1-1_0183_degradation_misfolding_c)
   PAS_chr1-1_0183_misfolding → PAS_chr1-1_0183_subunit  (cytoplasm)

17243. r_PAS_chr1-1_0183_subunit_degradation
   282 H2O + 282 ATP + PAS_chr1-1_0183_subunit → 282 H+ + 282 Phosphate + 9 L-Glutamine + 8 L-Glutamate + 282 ADP + 8 L-Methionine + 18 L-Serine + 9 L-Alanine + 13 L-Aspartate + 9 Glycine + 14 L-Asparagine + 9 L-Arginine + L-Tryptophan + 9 L-Phenylalanine + 27 L-Lysine + 5 L-Tyrosine + 8 L-Threonine + 2 L-Cysteine + 27 L-Leucine + 2 L-Histidine + 22 L-Valine + 9 L-Proline + 9 L-Isoleucine  (cytoplasm)

17244. PAS_chr1-1_0186 folding into c (PAS_chr1-1_0186_folding_c)
   PAS_chr1-1_0186_peptide → PAS_chr1-1_0186_folding  (cytoplasm)

17245. PAS_chr1-1_0186 Misfolding (PAS_chr1-1_0186_misfold_c)
   PAS_chr1-1_0186_folding → PAS_chr1-1_0186_misfolding  (cytoplasm)

17246. PAS_chr1-1_0186 Misfolding (PAS_chr1-1_0186_degradation_misfolding_c)
   PAS_chr1-1_0186_misfolding → PAS_chr1-1_0186_subunit  (cytoplasm)

17247. r_PAS_chr1-1_0186_subunit_degradation
   867 H2O + 867 ATP + PAS_chr1-1_0186_subunit → 867 H+ + 867 Phosphate + 25 L-Glutamine + 64 L-Glutamate + 867 ADP + 6 L-Methionine + 46 L-Serine + 44 L-Alanine + 44 L-Aspartate + 35 Glycine + 37 L-Asparagine + 32 L-Arginine + 7 L-Tryptophan + 23 L-Phenylalanine + 62 L-Lysine + 17 L-Tyrosine + 36 L-Threonine + 4 L-Cysteine + 68 L-Leucine + 16 L-Histidine + 37 L-Valine + 36 L-Proline + 29 L-Isoleucine  (cytoplasm)

17248. PAS_chr1-1_0189 folding into c (PAS_chr1-1_0189_folding_c)
   PAS_chr1-1_0189_peptide → PAS_chr1-1_0189_folding  (cytoplasm)

17249. PAS_chr1-1_0189 Misfolding (PAS_chr1-1_0189_misfold_c)
   PAS_chr1-1_0189_folding → PAS_chr1-1_0189_misfolding  (cytoplasm)

17250. PAS_chr1-1_0189 Misfolding (PAS_chr1-1_0189_degradation_misfolding_c)
   PAS_chr1-1_0189_misfolding → PAS_chr1-1_0189_subunit  (cytoplasm)

17251. r_PAS_chr1-1_0189_subunit_degradation
   214 H2O + 214 ATP + PAS_chr1-1_0189_subunit → 214 H+ + 214 Phosphate + 6 L-Glutamine + 11 L-Glutamate + 214 ADP + 3 L-Methionine + 11 L-Serine + 16 L-Alanine + 9 L-Aspartate + 12 Glycine + 6 L-Asparagine + 8 L-Arginine + 4 L-Phenylalanine + 18 L-Lysine + L-Tyrosine + 6 L-Threonine + L-Cysteine + 10 L-Leucine + 2 L-Histidine + 13 L-Valine + 12 L-Proline + 17 L-Isoleucine  (cytoplasm)

17252. PAS_chr1-1_0199 folding into c (PAS_chr1-1_0199_folding_c)
   PAS_chr1-1_0199_peptide → PAS_chr1-1_0199_folding  (cytoplasm)

17253. PAS_chr1-1_0199 Misfolding (PAS_chr1-1_0199_misfold_c)
   PAS_chr1-1_0199_folding → PAS_chr1-1_0199_misfolding  (cytoplasm)

17254. PAS_chr1-1_0199 Misfolding (PAS_chr1-1_0199_degradation_misfolding_c)
   PAS_chr1-1_0199_misfolding → PAS_chr1-1_0199_subunit  (cytoplasm)

17255. r_PAS_chr1-1_0199_subunit_degradation
   907 H2O + 907 ATP + PAS_chr1-1_0199_subunit → 907 H+ + 907 Phosphate + 29 L-Glutamine + 36 L-Glutamate + 907 ADP + 4 L-Methionine + 58 L-Serine + 27 L-Alanine + 50 L-Aspartate + 43 Glycine + 50 L-Asparagine + 26 L-Arginine + 15 L-Tryptophan + 25 L-Phenylalanine + 47 L-Lysine + 17 L-Tyrosine + 37 L-Threonine + 13 L-Cysteine + 78 L-Leucine + 12 L-Histidine + 67 L-Valine + 22 L-Proline + 43 L-Isoleucine  (cytoplasm)

17256. PAS_chr1-1_0216 folding into c (PAS_chr1-1_0216_folding_c)
   PAS_chr1-1_0216_peptide → PAS_chr1-1_0216_folding  (cytoplasm)

17257. PAS_chr1-1_0216 Misfolding (PAS_chr1-1_0216_misfold_c)
   PAS_chr1-1_0216_folding → PAS_chr1-1_0216_misfolding  (cytoplasm)

17258. PAS_chr1-1_0216 Misfolding (PAS_chr1-1_0216_degradation_misfolding_c)
   PAS_chr1-1_0216_misfolding → PAS_chr1-1_0216_subunit  (cytoplasm)

17259. r_PAS_chr1-1_0216_subunit_degradation
   315 H2O + 315 ATP + PAS_chr1-1_0216_subunit → 315 H+ + 315 Phosphate + 11 L-Glutamine + 19 L-Glutamate + 315 ADP + 3 L-Methionine + 10 L-Serine + 34 L-Alanine + 8 L-Aspartate + 8 Glycine + 11 L-Asparagine + 11 L-Arginine + 2 L-Tryptophan + 6 L-Phenylalanine + 27 L-Lysine + 6 L-Tyrosine + 14 L-Threonine + L-Cysteine + 25 L-Leucine + 3 L-Histidine + 21 L-Valine + 13 L-Proline + 11 L-Isoleucine  (cytoplasm)

17260. PAS_chr1-1_0219 folding into c (PAS_chr1-1_0219_folding_c)
   PAS_chr1-1_0219_peptide → PAS_chr1-1_0219_folding  (cytoplasm)

17261. PAS_chr1-1_0219 Misfolding (PAS_chr1-1_0219_misfold_c)
   PAS_chr1-1_0219_folding → PAS_chr1-1_0219_misfolding  (cytoplasm)

17262. PAS_chr1-1_0219 Misfolding (PAS_chr1-1_0219_degradation_misfolding_c)
   PAS_chr1-1_0219_misfolding → PAS_chr1-1_0219_subunit  (cytoplasm)

17263. r_PAS_chr1-1_0219_subunit_degradation
   330 H2O + 330 ATP + PAS_chr1-1_0219_subunit → 330 H+ + 330 Phosphate + 8 L-Glutamine + 9 L-Glutamate + 330 ADP + 3 L-Methionine + 13 L-Serine + 23 L-Alanine + 8 L-Aspartate + 36 Glycine + 12 L-Asparagine + 24 L-Arginine + L-Tryptophan + 5 L-Phenylalanine + 21 L-Lysine + 5 L-Tyrosine + 14 L-Threonine + 16 L-Leucine + 8 L-Histidine + 17 L-Valine + 11 L-Proline + 21 L-Isoleucine  (cytoplasm)

17264. PAS_chr1-1_0236 folding into c (PAS_chr1-1_0236_folding_c)
   PAS_chr1-1_0236_peptide → PAS_chr1-1_0236_folding  (cytoplasm)

17265. PAS_chr1-1_0236 Misfolding (PAS_chr1-1_0236_misfold_c)
   PAS_chr1-1_0236_folding → PAS_chr1-1_0236_misfolding  (cytoplasm)

17266. PAS_chr1-1_0236 Misfolding (PAS_chr1-1_0236_degradation_misfolding_c)
   PAS_chr1-1_0236_misfolding → PAS_chr1-1_0236_subunit  (cytoplasm)

17267. r_PAS_chr1-1_0236_subunit_degradation
   248 H2O + 248 ATP + PAS_chr1-1_0236_subunit → 248 H+ + 248 Phosphate + 6 L-Glutamine + 15 L-Glutamate + 248 ADP + 4 L-Methionine + 12 L-Serine + 8 L-Alanine + 9 L-Aspartate + 12 Glycine + 11 L-Asparagine + 12 L-Arginine + 6 L-Phenylalanine + 18 L-Lysine + 7 L-Tyrosine + 9 L-Threonine + 2 L-Cysteine + 12 L-Leucine + 6 L-Histidine + 24 L-Valine + 3 L-Proline + 16 L-Isoleucine  (cytoplasm)

17268. PAS_chr1-1_0283 folding into c (PAS_chr1-1_0283_folding_c)
   PAS_chr1-1_0283_peptide → PAS_chr1-1_0283_folding  (cytoplasm)

17269. PAS_chr1-1_0283 Misfolding (PAS_chr1-1_0283_misfold_c)
   PAS_chr1-1_0283_folding → PAS_chr1-1_0283_misfolding  (cytoplasm)

17270. PAS_chr1-1_0283 Misfolding (PAS_chr1-1_0283_degradation_misfolding_c)
   PAS_chr1-1_0283_misfolding → PAS_chr1-1_0283_subunit  (cytoplasm)

17271. r_PAS_chr1-1_0283_subunit_degradation
   106 H2O + 106 ATP + PAS_chr1-1_0283_subunit → 106 H+ + 106 Phosphate + 4 L-Glutamine + 3 L-Glutamate + 106 ADP + 3 L-Methionine + 5 L-Serine + 6 L-Alanine + 3 L-Aspartate + 4 Glycine + 2 L-Asparagine + 4 L-Arginine + 5 L-Phenylalanine + 6 L-Lysine + 9 L-Threonine + 6 L-Cysteine + 7 L-Leucine + 2 L-Histidine + 8 L-Valine + 5 L-Proline + L-Isoleucine  (cytoplasm)

17272. PAS_chr1-1_0302 folding into c (PAS_chr1-1_0302_folding_c)
   PAS_chr1-1_0302_peptide → PAS_chr1-1_0302_folding  (cytoplasm)

17273. PAS_chr1-1_0302 Misfolding (PAS_chr1-1_0302_misfold_c)
   PAS_chr1-1_0302_folding → PAS_chr1-1_0302_misfolding  (cytoplasm)

17274. PAS_chr1-1_0302 Misfolding (PAS_chr1-1_0302_degradation_misfolding_c)
   PAS_chr1-1_0302_misfolding → PAS_chr1-1_0302_subunit  (cytoplasm)

17275. r_PAS_chr1-1_0302_subunit_degradation
   156 H2O + 156 ATP + PAS_chr1-1_0302_subunit → 156 H+ + 156 Phosphate + 7 L-Glutamine + 13 L-Glutamate + 156 ADP + 2 L-Methionine + 4 L-Serine + 16 L-Alanine + 2 L-Aspartate + 2 Glycine + 3 L-Asparagine + 15 L-Arginine + L-Phenylalanine + 17 L-Lysine + 2 L-Tyrosine + 5 L-Threonine + 13 L-Leucine + 2 L-Histidine + 9 L-Valine + 3 L-Proline + 5 L-Isoleucine  (cytoplasm)

17276. PAS_chr1-1_0337 folding into c (PAS_chr1-1_0337_folding_c)
   PAS_chr1-1_0337_peptide → PAS_chr1-1_0337_folding  (cytoplasm)

17277. PAS_chr1-1_0337 Misfolding (PAS_chr1-1_0337_misfold_c)
   PAS_chr1-1_0337_folding → PAS_chr1-1_0337_misfolding  (cytoplasm)

17278. PAS_chr1-1_0337 Misfolding (PAS_chr1-1_0337_degradation_misfolding_c)
   PAS_chr1-1_0337_misfolding → PAS_chr1-1_0337_subunit  (cytoplasm)

17279. r_PAS_chr1-1_0337_subunit_degradation
   109 H2O + 109 ATP + PAS_chr1-1_0337_subunit → 109 H+ + 109 Phosphate + 2 L-Glutamine + L-Glutamate + 109 ADP + 5 L-Methionine + 9 L-Serine + 4 L-Alanine + 8 Glycine + 6 L-Asparagine + 11 L-Arginine + L-Tryptophan + 3 L-Phenylalanine + 11 L-Lysine + 3 L-Tyrosine + 8 L-Threonine + 4 L-Cysteine + 3 L-Leucine + 3 L-Histidine + 2 L-Proline + L-Isoleucine  (cytoplasm)

17280. PAS_chr1-1_0345 folding into c (PAS_chr1-1_0345_folding_c)
   PAS_chr1-1_0345_peptide → PAS_chr1-1_0345_folding  (cytoplasm)

17281. PAS_chr1-1_0345 Misfolding (PAS_chr1-1_0345_misfold_c)
   PAS_chr1-1_0345_folding → PAS_chr1-1_0345_misfolding  (cytoplasm)

17282. PAS_chr1-1_0345 Misfolding (PAS_chr1-1_0345_degradation_misfolding_c)
   PAS_chr1-1_0345_misfolding → PAS_chr1-1_0345_subunit  (cytoplasm)

17283. r_PAS_chr1-1_0345_subunit_degradation
   386 H2O + 386 ATP + PAS_chr1-1_0345_subunit → 386 H+ + 386 Phosphate + 12 L-Glutamine + 29 L-Glutamate + 386 ADP + 3 L-Methionine + 12 L-Serine + 28 L-Alanine + 17 L-Aspartate + 20 Glycine + 4 L-Asparagine + 21 L-Arginine + 2 L-Tryptophan + 14 L-Phenylalanine + 27 L-Lysine + 18 L-Tyrosine + 18 L-Threonine + L-Cysteine + 23 L-Leucine + 8 L-Histidine + 15 L-Valine + 11 L-Proline + 15 L-Isoleucine  (cytoplasm)

17284. PAS_chr1-1_0363 folding into c (PAS_chr1-1_0363_folding_c)
   PAS_chr1-1_0363_peptide → PAS_chr1-1_0363_folding  (cytoplasm)

17285. PAS_chr1-1_0363 Misfolding (PAS_chr1-1_0363_misfold_c)
   PAS_chr1-1_0363_folding → PAS_chr1-1_0363_misfolding  (cytoplasm)

17286. PAS_chr1-1_0363 Misfolding (PAS_chr1-1_0363_degradation_misfolding_c)
   PAS_chr1-1_0363_misfolding → PAS_chr1-1_0363_subunit  (cytoplasm)

17287. r_PAS_chr1-1_0363_subunit_degradation
   2167 H2O + 2167 ATP + PAS_chr1-1_0363_subunit → 2167 H+ + 2167 Phosphate + 70 L-Glutamine + 111 L-Glutamate + 2167 ADP + 29 L-Methionine + 190 L-Serine + 81 L-Alanine + 121 L-Aspartate + 81 Glycine + 94 L-Asparagine + 75 L-Arginine + 10 L-Tryptophan + 74 L-Phenylalanine + 87 L-Lysine + 52 L-Tyrosine + 92 L-Threonine + 20 L-Cysteine + 204 L-Leucine + 28 L-Histidine + 87 L-Valine + 59 L-Proline + 103 L-Isoleucine  (cytoplasm)

17288. PAS_chr1-1_0364 folding into c (PAS_chr1-1_0364_folding_c)
   PAS_chr1-1_0364_peptide → PAS_chr1-1_0364_folding  (cytoplasm)

17289. PAS_chr1-1_0364 Misfolding (PAS_chr1-1_0364_misfold_c)
   PAS_chr1-1_0364_folding → PAS_chr1-1_0364_misfolding  (cytoplasm)

17290. PAS_chr1-1_0364 Misfolding (PAS_chr1-1_0364_degradation_misfolding_c)
   PAS_chr1-1_0364_misfolding → PAS_chr1-1_0364_subunit  (cytoplasm)

17291. r_PAS_chr1-1_0364_subunit_degradation
   306 H2O + 306 ATP + PAS_chr1-1_0364_subunit → 306 H+ + 306 Phosphate + 9 L-Glutamine + 19 L-Glutamate + 306 ADP + 4 L-Methionine + 15 L-Serine + 9 L-Alanine + 16 L-Aspartate + 13 Glycine + 9 L-Asparagine + 12 L-Arginine + 2 L-Tryptophan + 9 L-Phenylalanine + 26 L-Lysine + 10 L-Tyrosine + 14 L-Threonine + 3 L-Cysteine + 19 L-Leucine + 2 L-Histidine + 21 L-Valine + 9 L-Proline + 16 L-Isoleucine  (cytoplasm)

17292. PAS_chr1-1_0382 folding into c (PAS_chr1-1_0382_folding_c)
   PAS_chr1-1_0382_peptide → PAS_chr1-1_0382_folding  (cytoplasm)

17293. PAS_chr1-1_0382 Misfolding (PAS_chr1-1_0382_misfold_c)
   PAS_chr1-1_0382_folding → PAS_chr1-1_0382_misfolding  (cytoplasm)

17294. PAS_chr1-1_0382 Misfolding (PAS_chr1-1_0382_degradation_misfolding_c)
   PAS_chr1-1_0382_misfolding → PAS_chr1-1_0382_subunit  (cytoplasm)

17295. r_PAS_chr1-1_0382_subunit_degradation
   248 H2O + 248 ATP + PAS_chr1-1_0382_subunit → 248 H+ + 248 Phosphate + 6 L-Glutamine + 15 L-Glutamate + 248 ADP + 4 L-Methionine + 12 L-Serine + 8 L-Alanine + 9 L-Aspartate + 12 Glycine + 12 L-Asparagine + 12 L-Arginine + 6 L-Phenylalanine + 18 L-Lysine + 7 L-Tyrosine + 9 L-Threonine + 2 L-Cysteine + 12 L-Leucine + 5 L-Histidine + 23 L-Valine + 3 L-Proline + 17 L-Isoleucine  (cytoplasm)

17296. PAS_chr1-1_0439 folding into c (PAS_chr1-1_0439_folding_c)
   PAS_chr1-1_0439_peptide → PAS_chr1-1_0439_folding  (cytoplasm)

17297. PAS_chr1-1_0439 Misfolding (PAS_chr1-1_0439_misfold_c)
   PAS_chr1-1_0439_folding → PAS_chr1-1_0439_misfolding  (cytoplasm)

17298. PAS_chr1-1_0439 Misfolding (PAS_chr1-1_0439_degradation_misfolding_c)
   PAS_chr1-1_0439_misfolding → PAS_chr1-1_0439_subunit  (cytoplasm)